# Metabolic pathways - Burkholderia thailandensis 2003015869 (part 9 of 10)
KEGG pathway btha01100
Organism: Burkholderia thailandensis 2003015869 (Prokaryotes > Bacteria > Betaproteobacteria > Burkholderia)
The steps and any description are KEGG's general ones. This genome's genes are matched to them by orthology.

## Further reactions
  4-Guanidinobutanamide <=> 4-Guanidinobutanoate. 4-Guanidinobutanamide + H2O <=> 4-Guanidinobutanoate + Ammonia (R03180, EC 3.5.1.4). Catalysed by amidase: DR62_1050, DR62_2285, DR62_3511, DR62_3520, DR62_4843, DR62_5238.
  4-Guanidinobutanoate <=> 4-Aminobutanoate. 4-Guanidinobutanoate + H2O <=> 4-Aminobutanoate + Urea (R01990, EC 3.5.3.7). Catalysed by guanidinobutyrase: DR62_5732.
  L-Arginine <=> D-Arginine (R00567, EC 5.1.1.10). Catalysed by amino-acid racemase: DR62_3816.
  D-Arginine <=> 5-Guanidino-2-oxopentanoate. D-Arginine + 2-Oxo acid <=> 5-Guanidino-2-oxopentanoate + D-Amino acid (R02924, EC 2.6.1.21). Catalysed by D-alanine transaminase: DR62_1575.
  Indole <=> L-Tryptophan. L-Serine + Indole <=> L-Tryptophan + H2O (R00674, EC 4.2.1.20). Catalysed by tryptophan synthase alpha chain: DR62_5637; tryptophan synthase beta chain: DR62_5635.
  3-Dehydroshikimate <=> Shikimate. Shikimate + NAD+ <=> 3-Dehydroshikimate + NADH + H+ (R06847, EC 1.1.1.24). Catalysed by quinate/shikimate dehydrogenase (NAD+): DR62_4577.
  Pyridoxal phosphate <=> Pyridoxamine phosphate. Pyridoxamine phosphate + H2O + Oxygen <=> Pyridoxal phosphate + Ammonia + Hydrogen peroxide (R00277, EC 1.4.3.5). Catalysed by pyridoxamine 5'-phosphate oxidase: DR62_1915.
  Pyridoxamine phosphate <=> Pyridoxamine. ATP + Pyridoxamine <=> ADP + Pyridoxamine phosphate (R02493, EC 2.7.1.35). Catalysed by pyridoxine kinase: DR62_91.
  D-Glucono-1,5-lactone <=> D-Glucose. D-Glucose + Quinone <=> D-Glucono-1,5-lactone + Hydroquinone (R00305, EC 1.1.5.9). Catalysed by glucose dehydrogenase: DR62_3580.
  D-Gluconic acid <=> 6-Phospho-D-gluconate. ATP + D-Gluconic acid <=> ADP + 6-Phospho-D-gluconate (R01737, EC 2.7.1.12). Catalysed by gluconokinase: DR62_645.
  Thiamine <=> 5-(2-Hydroxyethyl)-4-methylthiazole. Thiamine + Pyridine <=> Heteropyrithiamine + 5-(2-Hydroxyethyl)-4-methylthiazole (R02863, EC 2.5.1.2). Catalysed by thiamine pyridinylase: DR62_3661.
  Thymine <=> Thymidine. Thymidine + Orthophosphate <=> Thymine + 2-Deoxy-D-ribose 1-phosphate (R01570, EC 2.4.2.4). Catalysed by thymidine phosphorylase: DR62_5325.
  dTTP <=> dTMP. dTTP + H2O <=> dTMP + Diphosphate (R11323, EC 3.6.1.-). Catalysed by nucleoside triphosphate pyrophosphatase: DR62_2260.
  Thymidine <=> dTMP. dTMP + H2O <=> Thymidine + Orthophosphate (R01569, EC 3.1.3.5). Catalysed by 5'/3'-nucleotidase: DR62_3013.
  7,8-Diaminononanoate <=> 8-Amino-7-(carboxyamino)nonanoate. 7,8-Diaminononanoate + CO2 <=> 8-Amino-7-(carboxyamino)nonanoate (R12933, EC 6.3.3.3). Catalysed by dethiobiotin synthetase: DR62_1532.
  Pimeloyl-CoA <=> 6-Carboxyhex-2-enoyl-CoA. Pimeloyl-CoA + NAD+ <=> 6-Carboxyhex-2-enoyl-CoA + NADH + H+ (R05311, EC 1.3.1.62). Catalysed by pimeloyl-CoA dehydrogenase large subunit: DR62_2331; pimeloyl-CoA dehydrogenase small subunit: DR62_1588, DR62_2332.
  3-Hydroxypimeloyl-CoA <=> 3-Oxopimeloyl-CoA. 3-Hydroxypimeloyl-CoA + NAD+ <=> 3-Oxopimeloyl-CoA + NADH + H+ (R05305, EC 1.1.1.35). Catalysed by 3-hydroxyacyl-CoA dehydrogenase / enoyl-CoA hydratase / 3-hydroxybutyryl-CoA epimerase: DR62_1251; 3-hydroxyacyl-CoA dehydrogenase: DR62_1586, DR62_1765, DR62_3091.
  3-Oxopimeloyl-CoA <=> Glutaryl-CoA. 3-Oxopimeloyl-CoA + CoA <=> Glutaryl-CoA + Acetyl-CoA (R05586, EC 2.3.1.16). Catalysed by acetyl-CoA acyltransferase: DR62_3089, DR62_1766.
  Biotin <=> Biotinyl-5'-AMP. ATP + Biotin <=> Diphosphate + Biotinyl-5'-AMP (R01074, EC 6.3.4.15). Catalysed by BirA family transcriptional regulator, biotin operon repressor / biotin---[acetyl-CoA-carboxylase] ligase: DR62_1564.
  Biotinyl-5'-AMP <=> Holo-[carboxylase]. Biotinyl-5'-AMP + Apo-[carboxylase] <=> AMP + Holo-[carboxylase] (R05145, EC 6.3.4.15). Catalysed by BirA family transcriptional regulator, biotin operon repressor / biotin---[acetyl-CoA-carboxylase] ligase: DR62_1564.
  (S)-Allantoin <=> (R)(-)-Allantoin (R03925, EC 5.1.99.3). Catalysed by allantoin racemase: DR62_3164.
  (S)-Ureidoglycolate <=> Urea. (S)-Ureidoglycolate <=> Glyoxylate + Urea (R00776, EC 4.3.2.3). Catalysed by ureidoglycolate lyase: DR62_3160, DR62_660; ureidoglycolate lyase: DR62_4718.
  Urea <=> HCO3-. Urea + 2 H2O <=> HCO3- + 2 Ammonia (R13420, EC 3.5.1.5). Catalysed by urease subunit alpha: ureC (DR62_385); urease subunit beta: ureB (DR62_384); urease subunit gamma: ureA (DR62_383).
  HCO3- <=> CO2. HCO3- + H+ <=> CO2 + H2O (R10092, EC 4.2.1.1). Catalysed by carbonic anhydrase: DR62_1539, DR62_2305, DR62_665; carbonic anhydrase: DR62_3311.
  Starch <=> alpha-D-Glucose. Starch + H2O <=> D-Glucose + Starch (R01790, EC 3.2.1.3). Catalysed by glucoamylase: DR62_5130.
  7,8-Dihydrobiopterin <=> Biopterin. 7,8-Dihydrobiopterin + NADP+ <=> Biopterin + NADPH + H+ (R12644, EC 1.5.1.33). Catalysed by pteridine reductase: DR62_4928.
  Tetrahydrobiopterin <=> Biopterin. Tetrahydrobiopterin + 2 NADP+ <=> Biopterin + 2 NADPH + 2 H+ (R01812, EC 1.5.1.33). Catalysed by pteridine reductase: DR62_4928.
  Tetrahydrobiopterin <=> 4a-Hydroxytetrahydrobiopterin. L-Phenylalanine + Tetrahydrobiopterin + Oxygen <=> L-Tyrosine + 4a-Hydroxytetrahydrobiopterin (R07211, EC 1.14.16.1). Catalysed by phenylalanine-4-hydroxylase: DR62_1180.
  4a-Hydroxytetrahydrobiopterin <=> Dihydrobiopterin. 4a-Hydroxytetrahydrobiopterin <=> Dihydrobiopterin + H2O (R04734, EC 4.2.1.96). Catalysed by 4a-hydroxytetrahydrobiopterin dehydratase: DR62_1181.
  Tetrahydrobiopterin <=> 7,8-Dihydrobiopterin. Tetrahydrobiopterin + NADP+ <=> 7,8-Dihydrobiopterin + NADPH + H+ (R11765, EC 1.5.1.3, 1.5.1.33). Catalysed by dihydrofolate reductase: DR62_177; pteridine reductase: DR62_4928.
  O-Acetyl-L-serine <=> S-Sulfo-L-cysteine. O-Acetyl-L-serine + Thiosulfate <=> S-Sulfo-L-cysteine + Acetate (R03132, EC 2.5.1.144). Catalysed by S-sulfo-L-cysteine synthase (O-acetyl-L-serine-dependent): DR62_205.
  Naringenin <=> Naringenin 7-O-beta-D-glucoside. Naringenin 7-O-beta-D-glucoside + H2O <=> Naringenin + beta-D-Glucose (R13081, EC 3.2.1.21). Catalysed by beta-glucosidase: DR62_5678.
  (S)-4-Hydroxymandelonitrile <=> Dhurrin. Dhurrin + H2O <=> (S)-4-Hydroxymandelonitrile + beta-D-Glucose (R10035, EC 3.2.1.21). Catalysed by beta-glucosidase: DR62_5678.
  Sphinganine 1-phosphate <=> Ethanolamine phosphate. Sphinganine 1-phosphate <=> Ethanolamine phosphate + Hexadecanal (R02464, EC 4.1.2.27). Catalysed by sphinganine-1-phosphate aldolase: DR62_5227, DR62_5229.
  Reduced FMN <=> FMN. Reduced FMN + NADP+ <=> FMN + NADPH + H+ (R05706, EC 1.5.1.38). Catalysed by FMN reductase: DR62_3941.
  Reduced FMN <=> Dimethylbenzimidazole. Reduced FMN + Oxygen <=> Dimethylbenzimidazole + D-Erythrose 4-phosphate + H2O (R09083, EC 1.13.11.79). Catalysed by 5,6-dimethylbenzimidazole synthase: DR62_460.
  Reduced FMN <=> Prenylated FMNH2. Dimethylallyl phosphate + Reduced FMN <=> Prenylated FMNH2 + Orthophosphate (R11225, EC 2.5.1.129). Catalysed by flavin prenyltransferase: DR62_803.
  2-Hydroxyhepta-2,4-dienedioate <=> 2,4-Dihydroxyhept-2-enedioate. 2-Hydroxyhepta-2,4-dienedioate + H2O <=> 2,4-Dihydroxyhept-2-enedioate (R06897, EC 4.2.1.-). Catalysed by 2-oxo-hept-3-ene-1,7-dioate hydratase: DR62_4178.
  2-Oxohept-3-enedioate <=> 2,4-Dihydroxyhept-2-enedioate. 2-Oxohept-3-enedioate + H2O <=> 2,4-Dihydroxyhept-2-enedioate (R04132, EC 4.2.1.-). Catalysed by 2-oxo-hept-3-ene-1,7-dioate hydratase: DR62_4178.
  L-Ribulose 5-phosphate <=> L-Ribulose. ATP + L-Ribulose <=> ADP + L-Ribulose 5-phosphate (R02439, EC 2.7.1.16). Catalysed by ribulokinase: DR62_2805.
  Formaldehyde <=> Formate. Formaldehyde + NAD+ + H2O <=> Formate + NADH + H+ (R00604, EC 1.2.1.46). Catalysed by glutathione-independent formaldehyde dehydrogenase: DR62_4328.
  S-(Hydroxymethyl)glutathione <=> S-Formylglutathione. S-(Hydroxymethyl)glutathione + NAD+ <=> S-Formylglutathione + NADH + H+ (R06983, EC 1.1.1.284). Catalysed by S-(hydroxymethyl)glutathione dehydrogenase / alcohol dehydrogenase: DR62_1881.
  S-Formylglutathione <=> Formate. S-Formylglutathione + H2O <=> Formate + Glutathione (R00527, EC 3.1.2.12). Catalysed by S-formylglutathione hydrolase: DR62_1882.
  D-Galacturonate <=> D-Galactaro-1,5-lactone. D-Galacturonate + NAD+ <=> D-Galactaro-1,5-lactone + NADH + H+ (R10841, EC 1.1.1.203). Catalysed by uronate dehydrogenase: DR62_1383.
  D-Galactaro-1,5-lactone <=> D-Galactaro-1,4-lactone (R10846, EC 5.4.1.4). Catalysed by D-galactarolactone isomerase: DR62_3924.
  Molybdoenzyme molybdenum cofactor <=> Guanylyl molybdenum cofactor. Molybdoenzyme molybdenum cofactor + GTP <=> Guanylyl molybdenum cofactor + Diphosphate (R11581, EC 2.7.7.77). Catalysed by molybdenum cofactor guanylyltransferase: DR62_147.
  Molybdoenzyme molybdenum cofactor <=> Cytidylyl molybdenum cofactor. Molybdoenzyme molybdenum cofactor + CTP <=> Cytidylyl molybdenum cofactor + Diphosphate (R11582, EC 2.7.7.76). Catalysed by molybdenum cofactor cytidylyltransferase: DR62_3767.
  Dopamine <=> 3-Methoxytyramine. S-Adenosyl-L-methionine + Dopamine <=> S-Adenosyl-L-homocysteine + 3-Methoxytyramine (R04301, EC 2.1.1.6). Catalysed by catechol O-methyltransferase: DR62_3845.
  Homovanillate <=> 3,4-Dihydroxyphenylacetate. S-Adenosyl-L-methionine + 3,4-Dihydroxyphenylacetate <=> S-Adenosyl-L-homocysteine + Homovanillate (R03304, EC 2.1.1.6). Catalysed by catechol O-methyltransferase: DR62_3845.
  5-Oxoproline <=> L-Glutamate. ATP + 5-Oxoproline + 2 H2O <=> ADP + Orthophosphate + L-Glutamate (R00251, EC 3.5.2.9). Catalysed by 5-oxoprolinase (ATP-hydrolysing) subunit A: DR62_1419; 5-oxoprolinase (ATP-hydrolysing) subunit B: DR62_1421; 5-oxoprolinase (ATP-hydrolysing) subunit C: DR62_1420.
  Propanoate <=> Propanoyl-CoA. ATP + Propanoate + CoA <=> AMP + Diphosphate + Propanoyl-CoA (R00925, EC 6.2.1.1). Catalysed by acetyl-CoA synthetase: DR62_2491, DR62_3463, DR62_4253, DR62_4531.
  Propanoate <=> Propanoyl phosphate. ATP + Propanoate <=> ADP + Propanoyl phosphate (R01353, EC 2.7.2.1). Catalysed by acetate kinase: DR62_5329.
  D-Tagatose 6-phosphate <=> D-Tagatose 1,6-bisphosphate. D-Tagatose 6-phosphate + ATP <=> D-Tagatose 1,6-bisphosphate + ADP (R03236, EC 2.7.1.11). Catalysed by 6-phosphofructokinase 2: DR62_5328.
  D-Tagatose 1,6-bisphosphate <=> D-Glyceraldehyde 3-phosphate. D-Tagatose 1,6-bisphosphate <=> Glycerone phosphate + D-Glyceraldehyde 3-phosphate (R01069, EC 4.1.2.40). Catalysed by D-tagatose-1,6-bisphosphate aldolase subunit GatZ/KbaZ: DR62_1889.
  D-Tagatose 6-phosphate <=> D-Tagatose 1,6-bisphosphate. CTP + D-Tagatose 6-phosphate <=> CDP + D-Tagatose 1,6-bisphosphate (R03237, EC 2.7.1.11). Catalysed by 6-phosphofructokinase 2: DR62_5328.
  D-Tagatose 6-phosphate <=> D-Tagatose 1,6-bisphosphate. UTP + D-Tagatose 6-phosphate <=> UDP + D-Tagatose 1,6-bisphosphate (R03238, EC 2.7.1.11). Catalysed by 6-phosphofructokinase 2: DR62_5328.
  D-Tagatose 6-phosphate <=> D-Tagatose 1,6-bisphosphate. ITP + D-Tagatose 6-phosphate <=> IDP + D-Tagatose 1,6-bisphosphate (R03239, EC 2.7.1.11). Catalysed by 6-phosphofructokinase 2: DR62_5328.
  myo-Inositol 4-phosphate <=> myo-Inositol. myo-Inositol 4-phosphate + H2O <=> myo-Inositol + Orthophosphate (R01186, EC 3.1.3.25). Catalysed by myo-inositol-1(or 4)-monophosphatase: DR62_3295.
  4-Aminobutyraldehyde <=> 4-Aminobutanoate. 4-Aminobutyraldehyde + NADP+ + H2O <=> 4-Aminobutanoate + NADPH + H+ (R01986, EC 1.2.1.3). Catalysed by aldehyde dehydrogenase (NAD+): DR62_2088, DR62_2965.
  4-Aminobutyraldehyde <=> 4-Aminobutanoate. 4-Aminobutyraldehyde + NAD+ + H2O <=> 4-Aminobutanoate + NADH + H+ (R02549, EC 1.2.1.19, 1.2.1.3). Catalysed by aldehyde dehydrogenase (NAD+): DR62_2088, DR62_2965; aminobutyraldehyde dehydrogenase: DR62_4611.
  Putrescine <=> N-Acetylputrescine. Acetyl-CoA + Putrescine <=> CoA + N-Acetylputrescine (R01154, EC 2.3.1.57). Catalysed by diamine N-acetyltransferase: DR62_1292.
  Putrescine <=> 4-Aminobutyraldehyde. Putrescine + Pyruvate <=> 4-Aminobutyraldehyde + L-Alanine (R08714, EC 2.6.1.113). Catalysed by putrescine---pyruvate transaminase: DR62_24, DR62_3986, DR62_4403.
  5-Hydroxy-N-formylkynurenine <=> 5-Hydroxykynurenine. 5-Hydroxy-N-formylkynurenine + H2O <=> 5-Hydroxykynurenine + Formate (R04911, EC 3.5.1.9). Catalysed by arylformamidase: DR62_1909.
  L-Adrenaline <=> L-Metanephrine. S-Adenosyl-L-methionine + L-Adrenaline <=> S-Adenosyl-L-homocysteine + L-Metanephrine (R02920, EC 2.1.1.6). Catalysed by catechol O-methyltransferase: DR62_3845.
  3,4-Dihydroxymandelaldehyde <=> 3,4-Dihydroxyphenylethyleneglycol. 3,4-Dihydroxyphenylethyleneglycol + NAD+ <=> 3,4-Dihydroxymandelaldehyde + NADH + H+ (R04880, EC 1.1.1.1). Catalysed by S-(hydroxymethyl)glutathione dehydrogenase / alcohol dehydrogenase: DR62_1881; alcohol dehydrogenase, propanol-preferring: DR62_5341, DR62_5370; alcohol dehydrogenase: DR62_2905.
  3,4-Dihydroxyphenylethyleneglycol <=> 3-Methoxy-4-hydroxyphenylethyleneglycol. S-Adenosyl-L-methionine + 3,4-Dihydroxyphenylethyleneglycol <=> S-Adenosyl-L-homocysteine + 3-Methoxy-4-hydroxyphenylethyleneglycol (R04881, EC 2.1.1.6). Catalysed by catechol O-methyltransferase: DR62_3845.
  3,4-Dihydroxymandelate <=> 3-Methoxy-4-hydroxymandelate. S-Adenosyl-L-methionine + 3,4-Dihydroxymandelate <=> S-Adenosyl-L-homocysteine + 3-Methoxy-4-hydroxymandelate (R04887, EC 2.1.1.6). Catalysed by catechol O-methyltransferase: DR62_3845.
  L-Noradrenaline <=> L-Normetanephrine. S-Adenosyl-L-methionine + L-Noradrenaline <=> S-Adenosyl-L-homocysteine + L-Normetanephrine (R02534, EC 2.1.1.6). Catalysed by catechol O-methyltransferase: DR62_3845.
  Creatinine <=> N-Methylhydantoin. Creatinine + H2O <=> N-Methylhydantoin + Ammonia (R02922, EC 3.5.4.21). Catalysed by cytosine/creatinine deaminase: DR62_4089.
  L-Glutamate 5-semialdehyde <=> L-Glutamate. L-Glutamate 5-semialdehyde + NAD+ + H2O <=> L-Glutamate + NADH + H+ (R00245, EC 1.2.1.88). Catalysed by RHH-type transcriptional regulator, proline utilization regulon repressor / proline dehydrogenase / delta 1-pyrroline-5-carboxylate dehydrogenase: putA.
  Galactitol <=> D-Tagatose. Galactitol + NAD+ <=> D-Tagatose + NADH + H+ (R02928, EC 1.1.1.16). Catalysed by galactitol 2-dehydrogenase / sorbitol dehydrogenase: DR62_1887.
  sn-Glycerol 3-phosphate <=> Glycerone phosphate. sn-Glycerol 3-phosphate + NAD+ <=> Glycerone phosphate + NADH + H+ (R00842, EC 1.1.1.94). Catalysed by glycerol-3-phosphate dehydrogenase (NAD(P)+): DR62_1614.
  sn-Glycerol 3-phosphate <=> Glycerone phosphate. sn-Glycerol 3-phosphate + NADP+ <=> Glycerone phosphate + NADPH + H+ (R00844, EC 1.1.1.94). Catalysed by glycerol-3-phosphate dehydrogenase (NAD(P)+): DR62_1614.
  sn-Glycerol 3-phosphate <=> Glycerol. ATP + Glycerol <=> ADP + sn-Glycerol 3-phosphate (R00847, EC 2.7.1.30). Catalysed by glycerol kinase: glpK (DR62_1797).
  sn-Glycerol 3-phosphate <=> Glycerone phosphate. sn-Glycerol 3-phosphate + FAD <=> Glycerone phosphate + FADH2 (R00848, EC 1.1.5.3). Catalysed by glycerol-3-phosphate dehydrogenase: DR62_1798.
  sn-Glycerol 3-phosphate <=> 1-Acyl-sn-glycerol 3-phosphate. Acyl phosphate + sn-Glycerol 3-phosphate <=> 1-Acyl-sn-glycerol 3-phosphate + Orthophosphate (R12241, EC 2.3.1.275). Catalysed by acyl phosphate:glycerol-3-phosphate acyltransferase: DR62_1927.
  1,2-Diacyl-sn-glycerol <=> Phosphatidate. ATP + 1,2-Diacyl-sn-glycerol <=> ADP + Phosphatidate (R02240, EC 2.7.1.107). Catalysed by diacylglycerol kinase (ATP): DR62_2291.
  N-Acetyl-D-glucosamine 6-phosphate <=> D-Glucosamine 6-phosphate. N-Acetyl-D-glucosamine 6-phosphate + H2O <=> D-Glucosamine 6-phosphate + Acetate (R02059, EC 3.5.1.25). Catalysed by N-acetylglucosamine-6-phosphate deacetylase: DR62_1641.
  1-Aminocyclopropane-1-carboxylate <=> 2-Oxobutanoate. 1-Aminocyclopropane-1-carboxylate + H2O <=> 2-Oxobutanoate + Ammonia (R00997, EC 3.5.99.7). Catalysed by 1-aminocyclopropane-1-carboxylate deaminase: DR62_3867.
  Globotriaosylceramide <=> Globoside. H2O + Globoside <=> N-Acetyl-D-galactosamine + Globotriaosylceramide (R05963, EC 3.2.1.52). Catalysed by hexosaminidase: DR62_1645.
  GM3 <=> GM2. GM2 + H2O <=> GM3 + N-Acetyl-D-galactosamine (R06004, EC 3.2.1.52). Catalysed by hexosaminidase: DR62_1645.
  4-Deoxy-L-threo-hex-4-enopyranuronate <=> 5-Dehydro-4-deoxy-D-glucuronate (R13196, EC 4.2.99.25). Catalysed by unsaturated pyranuronate lyase: DR62_5491.
  Ethanolamine <=> Acetaldehyde. Ethanolamine <=> Acetaldehyde + Ammonia (R00749, EC 4.3.1.7). Catalysed by ethanolamine ammonia-lyase large subunit: DR62_1128; ethanolamine ammonia-lyase small subunit: DR62_1127.
  CDP-diacylglycerol <=> Phosphatidylglycerophosphate. CDP-diacylglycerol + sn-Glycerol 3-phosphate <=> CMP + Phosphatidylglycerophosphate (R01801, EC 2.7.8.5). Catalysed by CDP-diacylglycerol---glycerol-3-phosphate 3-phosphatidyltransferase: DR62_112.
  Phosphatidylglycerophosphate <=> Phosphatidylglycerol. Phosphatidylglycerophosphate + H2O <=> Phosphatidylglycerol + Orthophosphate (R02029, EC 3.1.3.27). Catalysed by phosphatidylglycerophosphatase A: DR62_679.
  Cardiolipin <=> Phosphatidylglycerol. 2 Phosphatidylglycerol <=> Cardiolipin + Glycerol (R07390, EC 2.7.8.-). Catalysed by cardiolipin synthase A/B: DR62_1762, DR62_3217.
  Cardiolipin <=> Phosphatidylglycerol. Phosphatidylglycerol + Phosphatidylethanolamine <=> Cardiolipin + Ethanolamine (R11062, EC 2.7.8.-). Catalysed by cardiolipin synthase C: DR62_5402.
  D-Glucose 6-phosphate <=> D-Glucose. ATP + D-Glucose <=> ADP + D-Glucose 6-phosphate (R00299, EC 2.7.1.2). Catalysed by glucokinase: DR62_318.
  D-Glucose 6-phosphate <=> D-Fructose 6-phosphate (R00771, EC 5.3.1.9). Catalysed by glucose-6-phosphate isomerase: DR62_3101.
  D-Ornithine <=> 5-Amino-2-oxopentanoic acid. D-Ornithine + 2-Oxo acid <=> 5-Amino-2-oxopentanoic acid + D-Amino acid (R02459, EC 2.6.1.21). Catalysed by D-alanine transaminase: DR62_1575.
  Lactosylceramide sulfate <=> Gangliotriaosylceramide-II3 sulfate. Gangliotriaosylceramide-II3 sulfate + H2O <=> Lactosylceramide sulfate + N-Acetyl-D-galactosamine (R12963, EC 3.2.1.52). Catalysed by hexosaminidase: DR62_1645.
  Glutathione <=> Cys-Gly. Glutathione + H2O <=> Cys-Gly + L-Glutamate (R00494, EC 3.4.19.13). Catalysed by gamma-glutamyltranspeptidase / glutathione hydrolase: DR62_1583, DR62_1802, DR62_3837.
  Cys-Gly <=> Glycine + L-Cysteine. Cys-Gly + H2O <=> L-Cysteine + Glycine (R00899, EC 3.4.11.1, 3.4.11.2). Catalysed by leucyl aminopeptidase: DR62_2035; aminopeptidase N: pepN (DR62_243), DR62_816.
  Glutathione <=> (5-L-Glutamyl)-L-amino acid. Glutathione + L-Amino acid <=> Cys-Gly + (5-L-Glutamyl)-L-amino acid (R01262, EC 2.3.2.2). Catalysed by gamma-glutamyltranspeptidase / glutathione hydrolase: DR62_1583, DR62_1802, DR62_3837.
  Glutathione <=> R-S-Glutathione. RX + Glutathione <=> Halide + R-S-Glutathione (R03522, EC 2.5.1.18). Catalysed by glutathione S-transferase: DR62_1426, DR62_2340, DR62_3919, DR62_4217, DR62_4902, DR62_5320, DR62_73.
  R-S-Glutathione <=> R-S-Cysteinylglycine. R-S-Glutathione + H2O <=> R-S-Cysteinylglycine + L-Glutamate (R03916, EC 2.3.2.2). Catalysed by gamma-glutamyltranspeptidase / glutathione hydrolase: DR62_1583, DR62_1802, DR62_3837.
  R-S-Cysteinylglycine <=> S-Substituted L-cysteine. R-S-Cysteinylglycine + H2O <=> S-Substituted L-cysteine + Glycine (R04951, EC 3.4.11.1, 3.4.11.2). Catalysed by leucyl aminopeptidase: DR62_2035; aminopeptidase N: pepN, DR62_816.
  Glutathione disulfide <=> Glutathione. 2 Glutathione + NADP+ <=> Glutathione disulfide + NADPH + H+ (R00115, EC 1.8.1.7). Catalysed by glutathione reductase (NADPH): DR62_1461.
  Glutathione <=> 5-Oxoproline + Cys-Gly. Glutathione <=> Cys-Gly + 5-Oxoproline (R11861, EC 4.3.2.7). Catalysed by glutathione-specific gamma-glutamylcyclotransferase: DR62_1787.
  Glutathione disulfide <=> Glutathione. Hydrogen peroxide + 2 Glutathione <=> Glutathione disulfide + 2 H2O (R00274, EC 1.11.1.9). Catalysed by glutathione peroxidase: DR62_3218.
  Glutathione disulfide <=> Glutathione. 2 Glutathione + ROOH <=> Glutathione disulfide + H2O + ROH (R12578, EC 1.11.1.27). Catalysed by glutaredoxin/glutathione-dependent peroxiredoxin: DR62_740.
  L-Fuculose 1-phosphate <=> Glycerone phosphate. L-Fuculose 1-phosphate <=> Glycerone phosphate + (S)-Lactaldehyde (R02262, EC 4.1.2.17). Catalysed by L-fuculose-phosphate aldolase: DR62_1999.
  L-Fucono-1,5-lactone <=> L-Fuconate. L-Fucono-1,5-lactone + H2O <=> L-Fuconate (R10689, EC 3.1.1.120). Catalysed by L-fucono-1,5-lactonase: DR62_4052.
  Nitroalkane <=> Nitrite. Ethylnitronate + Oxygen + Reduced FMN <=> Acetaldehyde + Nitrite + FMN + H2O (R00025, EC 1.13.12.16). Catalysed by nitronate monooxygenase: DR62_1048, DR62_1501, DR62_2964, DR62_51.
  Peptide <=> L-Proline. Peptide + H2O <=> L-Proline + Peptide (R00135, EC 3.4.11.5). Catalysed by proline iminopeptidase: DR62_4711.
  Pyridoxal <=> Pyridoxal phosphate. Pyridoxal phosphate + H2O <=> Pyridoxal + Orthophosphate (R00173, EC 3.1.3.74). Catalysed by sugar-phosphatase / pyridoxal phosphatase: DR62_1079.
  (R)-Malate <=> Pyruvate. (R)-Malate + NAD+ <=> Pyruvate + CO2 + NADH + H+ (R00215, EC 1.1.1.83). Catalysed by tartrate dehydrogenase/decarboxylase / D-malate dehydrogenase: DR62_4899.
  4-Hydroxy-2-oxoglutarate <=> Glyoxylate. 4-Hydroxy-2-oxoglutarate <=> Pyruvate + Glyoxylate (R00470, EC 4.1.3.42). Catalysed by 2-dehydro-3-deoxyphosphogluconate aldolase / (4S)-4-hydroxy-2-oxoglutarate aldolase: DR62_647.
  L-Asparagine <=> L-Aspartate. L-Asparagine + H2O <=> L-Aspartate + Ammonia (R00485, EC 3.5.1.1). Catalysed by L-asparaginase: DR62_3067; L-asparaginase / beta-aspartyl-peptidase: DR62_3858.
  L-Asparagine <=> L-Aspartate. ATP + L-Aspartate + L-Glutamine + H2O <=> AMP + Diphosphate + L-Asparagine + L-Glutamate (R00578, EC 6.3.5.4). Catalysed by asparagine synthase (glutamine-hydrolysing): DR62_4197, DR62_5152.
  ITP <=> IMP. ITP + H2O <=> IMP + Diphosphate (R00720, EC 3.6.1.66). Catalysed by XTP/dITP diphosphohydrolase: DR62_268.
  ITP <=> IDP. ATP + IDP <=> ADP + ITP (R00722, EC 2.7.4.6). Catalysed by nucleoside-diphosphate kinase: DR62_3005.
  Ethanol <=> Acetaldehyde. Ethanol + NADP+ <=> Acetaldehyde + NADPH + H+ (R00746, EC 1.1.1.2). Catalysed by alcohol dehydrogenase (NADP+): DR62_1345.
  Ethanol <=> Acetaldehyde. Ethanol + NAD+ <=> Acetaldehyde + NADH + H+ (R00754, EC 1.1.1.1). Catalysed by S-(hydroxymethyl)glutathione dehydrogenase / alcohol dehydrogenase: DR62_1881; alcohol dehydrogenase, propanol-preferring: DR62_5341, DR62_5370; alcohol dehydrogenase: DR62_2905.
  Mannitol <=> D-Fructose. Mannitol + NAD+ <=> D-Fructose + NADH + H+ (R00868, EC 1.1.1.11). Catalysed by D-arabinitol 4-dehydrogenase: DR62_1901.
  D-Sorbitol <=> D-Fructose. D-Sorbitol + NAD+ <=> D-Fructose + NADH + H+ (R00875, EC 1.1.1.-). Catalysed by galactitol 2-dehydrogenase / sorbitol dehydrogenase: DR62_1887.
  D-Ribose <=> D-Ribose 5-phosphate. ATP + D-Ribose <=> ADP + D-Ribose 5-phosphate (R01051, EC 2.7.1.15). Catalysed by ribokinase: DR62_2766.
  ADP-ribose <=> D-Ribose 5-phosphate. ADP-ribose + H2O <=> AMP + D-Ribose 5-phosphate (R01054, EC 3.6.1.13, 3.6.1.-). Catalysed by ADP-ribose diphosphatase: DR62_2329.
  Butanal <=> Butanoyl-CoA. Butanal + CoA + NAD+ <=> Butanoyl-CoA + NADH + H+ (R01172, EC 1.2.1.10). Catalysed by acetaldehyde dehydrogenase: DR62_5489.
  O-Acetyl-L-homoserine <=> L-Homocysteine. O-Acetyl-L-homoserine + Hydrogen sulfide <=> L-Homocysteine + Acetate (R01287, EC 2.5.1.49). Catalysed by O-acetylhomoserine (thiol)-lyase: DR62_4714.
  Acyl-[acyl-carrier protein] <=> trans-2,3-Dehydroacyl-[acyl-carrier protein]. Acyl-[acyl-carrier protein] + NADP+ <=> trans-2,3-Dehydroacyl-[acyl-carrier protein] + NADPH + H+ (R01404, EC 1.3.1.10). Catalysed by enoyl-[acyl-carrier protein] reductase I: DR62_3252, DR62_4145.
  5-Methylcytosine <=> Thymine. 5-Methylcytosine + H2O <=> Thymine + Ammonia (R01411, EC 3.5.4.1). Catalysed by cytosine/creatinine deaminase: DR62_4089.
  D-Xylose <=> D-Xylonolactone. D-Xylose + NAD+ <=> D-Xylonolactone + NADH + H+ (R01429, EC 1.1.1.175). Catalysed by D-xylose 1-dehydrogenase: DR62_683.
  D-Xylose <=> D-Xylulose (R01432, EC 5.3.1.5). Catalysed by xylose isomerase: DR62_2902.
  Cob(I)alamin <=> Cobamide coenzyme. ATP + Cob(I)alamin <=> Triphosphate + Cobamide coenzyme (R01492, EC 2.5.1.17). Catalysed by cob(I)alamin adenosyltransferase: DR62_574; cob(I)alamin adenosyltransferase: DR62_2824.
  Deoxycytidine <=> dCMP. dCMP + H2O <=> Deoxycytidine + Orthophosphate (R01664, EC 3.1.3.5). Catalysed by 5'/3'-nucleotidase: DR62_3013.
  Pyridoxal <=> Pyridoxamine. Pyridoxamine + H2O + Oxygen <=> Pyridoxal + Ammonia + Hydrogen peroxide (R01710, EC 1.4.3.5). Catalysed by pyridoxamine 5'-phosphate oxidase: DR62_1915.
  Pyridoxal <=> Pyridoxine. Pyridoxine + Oxygen <=> Pyridoxal + Hydrogen peroxide (R01711, EC 1.4.3.5). Catalysed by pyridoxamine 5'-phosphate oxidase: DR62_1915.
  (R)-S-Lactoylglutathione <=> (R)-Lactate. (R)-S-Lactoylglutathione + H2O <=> Glutathione + (R)-Lactate (R01736, EC 3.1.2.6). Catalysed by hydroxyacylglutathione hydrolase: DR62_1040, DR62_2456.
  2-Keto-D-gluconic acid <=> D-Gluconic acid. D-Gluconic acid + NADP+ <=> 2-Keto-D-gluconic acid + NADPH + H+ (R01739, EC 1.1.1.215). Catalysed by glyoxylate/hydroxypyruvate/2-ketogluconate reductase: DR62_152, DR62_2938.
  O-Acetyl-L-homoserine <=> L-Homoserine. Acetyl-CoA + L-Homoserine <=> CoA + O-Acetyl-L-homoserine (R01776, EC 2.3.1.31). Catalysed by homoserine O-acetyltransferase/O-succinyltransferase: metX.
  Quinate <=> 3-Dehydroquinate. Quinate + NAD+ <=> 3-Dehydroquinate + NADH + H+ (R01872, EC 1.1.1.24). Catalysed by quinate/shikimate dehydrogenase (NAD+): DR62_4577.
  D-Glucosamine <=> D-Glucosamine 6-phosphate. ATP + D-Glucosamine <=> ADP + D-Glucosamine 6-phosphate (R01961, EC 2.7.1.8). Catalysed by glucosamine kinase: DR62_1080.
  O-Acetyl-L-homoserine <=> L-Homocysteine. O-Acetyl-L-homoserine + Thiosulfate + Thioredoxin + H+ <=> L-Homocysteine + Sulfite + Thioredoxin disulfide + Acetate (R02026). Catalysed by O-acetylhomoserine (thiol)-lyase: DR62_4714.
  Imidazole-4-acetaldehyde <=> Imidazole-4-acetate. Imidazole-4-acetaldehyde + NAD+ + H2O <=> Imidazole-4-acetate + NADH + H+ (R04065, EC 1.2.1.3). Catalysed by aldehyde dehydrogenase (NAD+): DR62_2088, DR62_2965.
  Nicotinamide-beta-riboside <=> Nicotinamide D-ribonucleotide. Nicotinamide D-ribonucleotide + H2O <=> Nicotinamide-beta-riboside + Orthophosphate (R02323, EC 3.1.3.5). Catalysed by 5'/3'-nucleotidase: DR62_3013.
  Nicotinamide D-ribonucleotide <=> NAD+. ATP + Nicotinamide D-ribonucleotide <=> Diphosphate + NAD+ (R00137, EC 2.7.7.18). Catalysed by nicotinate-nucleotide adenylyltransferase: DR62_06430.
  Nicotinamide D-ribonucleotide <=> Nicotinate D-ribonucleotide. Nicotinamide D-ribonucleotide + H2O <=> Nicotinate D-ribonucleotide + Ammonia (R02322, EC 3.5.1.42). Catalysed by nicotinamide-nucleotide amidase: DR62_680.
  2,4-Diketo-3-deoxy-L-fuconate <=> (S)-Lactate. 2,4-Diketo-3-deoxy-L-fuconate + H2O <=> (S)-Lactate + Pyruvate (R10691, EC 3.7.1.26). Catalysed by 2,4-didehydro-3-deoxy-L-rhamnonate hydrolase: DR62_4050, DR62_4718.
  Deoxycytidine <=> Deoxyuridine. Deoxycytidine + H2O <=> Deoxyuridine + Ammonia (R02485, EC 3.5.4.5). Catalysed by cytidine deaminase: DR62_5326.
  Deoxyuridine <=> dUMP. dUMP + H2O <=> Deoxyuridine + Orthophosphate (R02102, EC 3.1.3.5). Catalysed by 5'/3'-nucleotidase: DR62_3013.
  Deoxyuridine <=> Uracil. Deoxyuridine + Orthophosphate <=> Uracil + 2-Deoxy-D-ribose 1-phosphate (R02484, EC 2.4.2.4). Catalysed by thymidine phosphorylase: DR62_5325.
  (R)-Lactaldehyde <=> Methylglyoxal. (R)-Lactaldehyde + NAD+ <=> Methylglyoxal + NADH + H+ (R02527, EC 1.1.1.79). Catalysed by glyoxylate/hydroxypyruvate reductase: DR62_1508.
  (R)-S-Lactoylglutathione <=> Methylglyoxal. (R)-S-Lactoylglutathione <=> Glutathione + Methylglyoxal (R02530, EC 4.4.1.5). Catalysed by lactoylglutathione lyase: DR62_1779.
  beta-D-Fructose 6-phosphate <=> alpha-D-Glucose 6-phosphate. alpha-D-Glucose 6-phosphate <=> beta-D-Fructose 6-phosphate (R02740, EC 5.3.1.9). Catalysed by glucose-6-phosphate isomerase: DR62_3101.
  2-Deoxy-D-ribose 5-phosphate <=> D-Glyceraldehyde 3-phosphate. 2-Deoxy-D-ribose 5-phosphate <=> D-Glyceraldehyde 3-phosphate + Acetaldehyde (R01066, EC 4.1.2.4). Catalysed by deoxyribose-phosphate aldolase: DR62_5323.
  2-Deoxy-D-ribose 5-phosphate <=> Deoxyribose. 2-Deoxy-D-ribose 5-phosphate + ADP <=> Deoxyribose + ATP (R02750, EC 2.7.1.15, 2.7.1.229). Catalysed by ribokinase: DR62_2766; deoxyribokinase: DR62_4002.
